phospholipid biosynthesis CL(16:0/18:1(9Z)/18:1(9Z)/17:0cycw7c) (PW001370)

Organism: Escherichia coli K-12 MG1655
Source: ECMDB

Reactions of these enzymes among the pathway's metabolites
1. Dihydroxyacetone phosphate + Hydrogen Ion + NADPH => NADP + Glycerol 3-phosphate; enzyme: Glycerol-3-phosphate dehydrogenase [NAD(P)+] (gpsA)
2. DG(19:1(9Z)/18:1(9Z)/0:0) + Hydrogen Ion + Cytidine triphosphate => Pyrophosphate + CDP-DG(19:1(9Z)/18:1(9Z)); enzyme: Phosphatidate cytidylyltransferase (cdsA)
3. CDP-DG(19:1(9Z)/18:1(9Z)) + Glycerol 3-phosphate => Hydrogen Ion + Cytidine monophosphate + PGP(18:1(9Z)/18:1(9Z)); enzyme: CDP-diacylglycerol--glycerol-3-phosphate 3-phosphatidyltransferase (pgsA)
4. PGP(18:1(9Z)/18:1(9Z)) + Water => Phosphate + PG(18:1(9Z)/18:1(9Z)); enzyme: Phosphatidylglycerophosphatase A (pgpA), Phosphatidylglycerophosphatase B (pgpB)

Proteins
1-acyl-sn-glycerol-3-phosphate acyltransferase (plsC, b3018, P26647); Acyl carrier protein (acpP, b1094, P0A6A8); CDP-diacylglycerol--glycerol-3-phosphate 3-phosphatidyltransferase (pgsA, b1912, P0ABF8); CDP-diacylglycerol--serine O-phosphatidyltransferase (pssA, b2585, P23830); Cardiolipin synthase C (clsC, b1046, P75919); Glycerol-3-phosphate acyltransferase (plsB, b4041, P0A7A7); Glycerol-3-phosphate dehydrogenase [NAD(P)+] (gpsA, b3608, P0A6S7); Phosphatidate cytidylyltransferase (cdsA, b0175, P0ABG1); Phosphatidylglycerophosphatase A (pgpA, b0418, P18200); Phosphatidylglycerophosphatase B (pgpB, b1278, P0A924); Phosphatidylserine decarboxylase proenzyme (psd, b4160, P0A8K1)

Metabolites
CDP-DG(19:1(9Z)/18:1(9Z)); CL(16:0/18:1(9Z)/18:1(9Z)/17:0cycw7c); Carbon dioxide; Coenzyme A; Cytidine monophosphate; Cytidine triphosphate; DG(19:1(9Z)/18:1(9Z)/0:0); Dihydroxyacetone phosphate; Ethanolamine; Glycerol 3-phosphate; Hydrogen ion; L-Serine; LPA(18:1(9Z)/0:0); NADP; NADPH; Octadecenoyl-CoA (N-C18:1CoA); PE(15:0/17:0cycw7c); PG(17:0cycw7c/18:1(9Z)); PG(18:1(9Z)/17:0cycw7c); PG(18:1(9Z)/18:1(9Z)); PGP(17:0cycw7c/18:1(9Z)); PGP(18:1(9Z)/17:0cycw7c); PGP(18:1(9Z)/18:1(9Z)); PS(16:0/17:0); PS(19:iso/18:1(9Z)); Phosphate; Pyrophosphate; Stearoyl-CoA; Water